A KEGG organism pathway
Organism: Bibersteinia trehalosi USDA-ARS-USMARC-192 (Prokaryotes > Bacteria > other Gammaproteobacteria > Bibersteinia)
The steps and any description are KEGG's general ones. This genome's genes are matched to them by orthology.

Interactions and regulation (reference wiring, genes placed by orthology)
- Key: -> activation, -| inhibition, => induced expression, =| repressed expression, --- binding, -+- dissociation, ..> indirect effect, -/- lost interaction, ... state change.
- WQG_21760 [qseC] -> WQG_21750 [qseB] (phosphorylation)
- WQG_18800 [luxS] is linked to R-THMF (relation type not given)

Genes
- WQG_18800: S-ribosylhomocysteine lyase [K07173; EC 4.4.1.21]
- WQG_2170: Protein hfq [K03666]
- WQG_15020: Anthranilate synthase component I [K01657; EC 4.1.3.27]
- WQG_15010: Anthranilate synthase component II [K01658; EC 4.1.3.27]
- WQG_14390: Phospho-2-dehydro-3-deoxyheptonate aldolase, Tyr-sensitive [K01626; EC 2.5.1.54]
- WQG_10970: Phospho-2-dehydro-3-deoxyheptonate aldolase [K01626; EC 2.5.1.54]
- WQG_21760: Sensor protein qseC [K07645; EC 2.7.13.3]
- WQG_21750: Transcriptional regulatory protein qseB [K07666]
- WQG_11670: bifunctional amino acid-binding protein/DNA-binding protein [K01999]
- WQG_14200: Long-chain-fatty-acid--CoA ligase [K01897; EC 6.2.1.3]
- WQG_21210: long-chain-fatty-acid--CoA ligase [K01897; EC 6.2.1.3]
- WQG_21590: Catabolite gene activator [K10914]
- WQG_18420: Riboflavin biosynthesis protein RibD [K11752; EC 3.5.4.26, 1.1.1.193]
- WQG_3400: Integral membrane protein [K09936]
- WQG_14960: Periplasmic oligopeptide-binding protein [K15580]
- WQG_14950: ABC-type oligopeptide transport system [K15581]
- WQG_14940: Binding-protein-dependent transport system inner membrane component [K15582]
- WQG_14930: ABC transporter, ATP-binding protein [K10823, K15583]
- WQG_7480: Nickel-binding periplasmic protein nikA [K02035]
- WQG_9420: Extracellular solute-binding protein family 5 [K02035]
- WQG_9030: oligopeptide transporter, periplasmic-binding protein, OppA [K02035]
- WQG_7470: Binding-protein-dependent transport system inner membrane component [K02033]
- WQG_9430: Binding-protein-dependent transport system inner membrane component [K02033]
- WQG_7460: Nickel transport system permease protein [K02034]
- WQG_9440: ABC transporter protein [K02031]
- WQG_7450: ABC transporter ATP-binding protein [K02031]
- WQG_9450: ABC transporter protein [K02032]
- WQG_19570: Inner membrane protein oxaA [K03217]
- WQG_22130: Preprotein translocase SecE subunit [K03073]
- WQG_9620: Preprotein translocase subunit SecG [K03075]
- WQG_20240: Protein translocase subunit SecY [K03076]
- WQG_15450: UPF0092 membrane protein [K03210]
- WQG_15040: Protein translocase subunit SecA [K03070; EC 7.4.2.8]
- WQG_19840: Cell division protein FtsY-like protein [K03110]
- WQG_5110: Protein-export protein secB [K03071]
- WQG_22510: Signal recognition particle protein [K03106; EC 3.6.5.4]

Name of this pathway: Quorum sensing - Bibersteinia trehalosi USDA-ARS-USMARC-192
KEGG pathway bto02024
Class: Cellular Processes > Cellular community - prokaryotes

Quorum sensing (QS) is a regulatory system that allows bacteria to share information about cell density and adjust gene expression accordingly. All QS bacteria produce and release chemical signal molecules called autoinducers (AIs) that increase in concentration as a function of cell density. The most commonly studied AIs belong to one of the following three categories: acylated homoserine lactones, also referred to as AI-1, used by Gram-negative bacteria; peptide signals, used by Gram-positive bacteria; and AI-2, used by both Gram-negative and Gram-positive bacteria. QS can be divided into at least 4 steps: production of AIs by the bacterial cell; release of AIs, either actively or passively, into the surrounding environment; recognition of AIs by specific receptors; and leading to changes in gene regulation once they exceed a threshold concentration. The processes controlled by QS include virulence, competence, conjugation, antibiotic production, motility, sporulation, and biofilm formation.
